fatty acid salvage in an organism or community that the file does not name
Subsystem of MAGs_co_1157 (ParkinsonLab/ChickenGIT_modeling), a genome-scale metabolic model of an organism or community that the file does not name. It holds 33 reactions and 3 genes.

- ATP + CoA + Butyrate → PPi + H+ + AMP + Butyryl-CoA in the cytosol. Butanoate:CoA ligase (AMP-forming) (EC 6.2.1.2, 6.2.1.3), encoded by MAGs_co_1157_fna10_43299_41782 or MAGs_co_1157_fna28_11633_10047 or MAGs_co_1157_fna5_20802_19387.
- ATP + CoA + Palmitate → PPi + H+ + AMP + Palmitoyl-CoA in the cytosol. Palmitate:CoA ligase (AMP-forming) (EC 6.2.1.2, 6.2.1.3), encoded by MAGs_co_1157_fna10_43299_41782 or MAGs_co_1157_fna28_11633_10047 or MAGs_co_1157_fna5_20802_19387.
- ATP + CoA + fa1 → PPi + AMP + fa1coa in the cytosol. FACOAL140(ISO) (EC 6.2.1.2, 6.2.1.3), encoded by MAGs_co_1157_fna10_43299_41782 or MAGs_co_1157_fna28_11633_10047 or MAGs_co_1157_fna5_20802_19387.
- ATP + CoA + fa4 → PPi + AMP + fa4coa in the cytosol. FACOAL150(anteiso) (EC 6.2.1.2, 6.2.1.3), encoded by MAGs_co_1157_fna10_43299_41782 or MAGs_co_1157_fna28_11633_10047 or MAGs_co_1157_fna5_20802_19387.
- ATP + CoA + fa3 → PPi + AMP + fa3coa in the cytosol. FACOAL150(ISO) (EC 6.2.1.2, 6.2.1.3), encoded by MAGs_co_1157_fna10_43299_41782 or MAGs_co_1157_fna28_11633_10047 or MAGs_co_1157_fna5_20802_19387.
- ATP + CoA + fa6 → PPi + AMP + fa6coa in the cytosol. FACOAL160(ISO) (EC 6.2.1.2, 6.2.1.3), encoded by MAGs_co_1157_fna10_43299_41782 or MAGs_co_1157_fna28_11633_10047 or MAGs_co_1157_fna5_20802_19387.
- ATP + CoA + fa12 → PPi + AMP + fa12coa in the cytosol. FACOAL170(anteiso) (EC 6.2.1.2, 6.2.1.3), encoded by MAGs_co_1157_fna10_43299_41782 or MAGs_co_1157_fna28_11633_10047 or MAGs_co_1157_fna5_20802_19387.
- ATP + CoA + fa11 → PPi + AMP + fa11coa in the cytosol. FACOAL170(ISO) (EC 6.2.1.2, 6.2.1.3), encoded by MAGs_co_1157_fna10_43299_41782 or MAGs_co_1157_fna28_11633_10047 or MAGs_co_1157_fna5_20802_19387.
- ATP + CoA + Myristic acid → PPi + H+ + AMP + Myristoyl-CoA in the cytosol. acyl-coenzyme A ligase (EC 6.2.1.2, 6.2.1.3), encoded by MAGs_co_1157_fna10_43299_41782 or MAGs_co_1157_fna28_11633_10047 or MAGs_co_1157_fna5_20802_19387.
- ATP [cytosol] + CoA [cytosol] + H+ [extracellular space] + Decanoate [extracellular space] → PPi [cytosol] + 2 H+ [cytosol] + AMP [cytosol] + Decanoyl-CoA [cytosol]. fatty-acid-CoA ligase (decanoate transport via vectoral Co-A coupling) (EC 6.2.1.2, 6.2.1.3), encoded by MAGs_co_1157_fna10_43299_41782 or MAGs_co_1157_fna28_11633_10047 or MAGs_co_1157_fna5_20802_19387.
- ATP [cytosol] + CoA [cytosol] + H+ [extracellular space] + ddca [extracellular space] → PPi [cytosol] + 2 H+ [cytosol] + AMP [cytosol] + Lauroyl-CoA [cytosol]. fatty-acid-CoA ligase (dodecanoate transport via vectoral Co-A coupling) (EC 6.2.1.2, 6.2.1.3), encoded by MAGs_co_1157_fna10_43299_41782 or MAGs_co_1157_fna28_11633_10047 or MAGs_co_1157_fna5_20802_19387.
- ATP [cytosol] + CoA [cytosol] + H+ [extracellular space] + Myristic acid [extracellular space] → PPi [cytosol] + 2 H+ [cytosol] + AMP [cytosol] + Myristoyl-CoA [cytosol]. fatty-acid-CoA ligase (tetradecanoate transport via vectoral Co-A coupling) (EC 6.2.1.2, 6.2.1.3), encoded by MAGs_co_1157_fna10_43299_41782 or MAGs_co_1157_fna28_11633_10047 or MAGs_co_1157_fna5_20802_19387.
- ATP [cytosol] + CoA [cytosol] + H+ [extracellular space] + tetradecenoate [extracellular space] → PPi [cytosol] + H+ [cytosol] + AMP [cytosol] + Tetradecenoyl-CoA [cytosol]. fatty-acid-CoA ligase (tetradecenoate transport via vectoral Co-A coupling) (EC 6.2.1.2, 6.2.1.3), encoded by MAGs_co_1157_fna10_43299_41782 or MAGs_co_1157_fna28_11633_10047 or MAGs_co_1157_fna5_20802_19387.
- ATP [cytosol] + CoA [cytosol] + H+ [extracellular space] + Palmitate [extracellular space] → PPi [cytosol] + 2 H+ [cytosol] + AMP [cytosol] + Palmitoyl-CoA [cytosol]. fatty-acid-CoA ligase (hexadecanoate transport via vectoral Co-A coupling) (EC 6.2.1.2, 6.2.1.3), encoded by MAGs_co_1157_fna10_43299_41782 or MAGs_co_1157_fna28_11633_10047 or MAGs_co_1157_fna5_20802_19387.
- ATP [cytosol] + CoA [cytosol] + H+ [extracellular space] + hexadecenoate [extracellular space] → PPi [cytosol] + H+ [cytosol] + AMP [cytosol] + Hexadecenoyl-CoA [cytosol]. fatty-acid-CoA ligase (hexadecenoate transport via vectoral Co-A coupling) (EC 6.2.1.2, 6.2.1.3), encoded by MAGs_co_1157_fna10_43299_41782 or MAGs_co_1157_fna28_11633_10047 or MAGs_co_1157_fna5_20802_19387.
- ATP [cytosol] + CoA [cytosol] + H+ [extracellular space] + ocdca [extracellular space] → PPi [cytosol] + 2 H+ [cytosol] + AMP [cytosol] + strcoa [cytosol]. fatty-acid-CoA ligase (octadecanoate transport via vectoral Co-A coupling) (EC 6.2.1.2, 6.2.1.3), encoded by MAGs_co_1157_fna10_43299_41782 or MAGs_co_1157_fna28_11633_10047 or MAGs_co_1157_fna5_20802_19387.
- ATP [cytosol] + CoA [cytosol] + H+ [extracellular space] + octadecenoate [extracellular space] → PPi [cytosol] + H+ [cytosol] + AMP [cytosol] + Octadecenoyl-CoA [cytosol]. fatty-acid-CoA ligase (octadecenoate transport via vectoral Co-A coupling) (EC 6.2.1.2, 6.2.1.3), encoded by MAGs_co_1157_fna10_43299_41782 or MAGs_co_1157_fna28_11633_10047 or MAGs_co_1157_fna5_20802_19387.
- ATP [cytosol] + CoA [cytosol] + H+ [extracellular space] + Hexanoate [extracellular space] → PPi [cytosol] + 2 H+ [cytosol] + AMP [cytosol] + Hexanoyl-CoA [cytosol]. fatty-acid-CoA ligase (hexanoate transport via vectoral Co-A coupling) (EC 6.2.1.2, 6.2.1.3), encoded by MAGs_co_1157_fna10_43299_41782 or MAGs_co_1157_fna28_11633_10047 or MAGs_co_1157_fna5_20802_19387.
- ATP [cytosol] + CoA [cytosol] + H+ [extracellular space] + octanoate [extracellular space] → PPi [cytosol] + 2 H+ [cytosol] + AMP [cytosol] + Octanoyl-CoA [cytosol]. fatty-acid-CoA ligase (octanoate transport via vectoral Co-A coupling) (EC 6.2.1.2, 6.2.1.3), encoded by MAGs_co_1157_fna10_43299_41782 or MAGs_co_1157_fna28_11633_10047 or MAGs_co_1157_fna5_20802_19387.
- ATP + CoA + octanoate → PPi + H+ + AMP + Octanoyl-CoA in the cytosol. octanoyl-CoA ligase (EC 6.2.1.2, 6.2.1.3), encoded by MAGs_co_1157_fna10_43299_41782 or MAGs_co_1157_fna28_11633_10047 or MAGs_co_1157_fna5_20802_19387.
- ATP + CoA + octadecynoate → PPi + AMP + Octadecynoyl-CoA in the cytosol. fatty-acid--CoA ligase (octadecynoate) (EC 6.2.1.2, 6.2.1.3), encoded by MAGs_co_1157_fna10_43299_41782 or MAGs_co_1157_fna28_11633_10047 or MAGs_co_1157_fna5_20802_19387.
- ATP + CoA + ocdca → PPi + H+ + AMP + strcoa in the cytosol. acyl-coenzyme A ligase (EC 6.2.1.2, 6.2.1.3), encoded by MAGs_co_1157_fna10_43299_41782 or MAGs_co_1157_fna28_11633_10047 or MAGs_co_1157_fna5_20802_19387.
- ATP + CoA + ddca → PPi + H+ + AMP + Lauroyl-CoA in the cytosol. acyl-coenzyme A ligase (EC 6.2.1.2, 6.2.1.3), encoded by MAGs_co_1157_fna10_43299_41782 or MAGs_co_1157_fna28_11633_10047 or MAGs_co_1157_fna5_20802_19387.
- ATP + CoA + Decanoate → PPi + H+ + AMP + Decanoyl-CoA in the cytosol. fatty-acid--CoA ligase (decanoate), peroxisomal (EC 6.2.1.2, 6.2.1.3), encoded by MAGs_co_1157_fna10_43299_41782 or MAGs_co_1157_fna28_11633_10047 or MAGs_co_1157_fna5_20802_19387.
- ATP + CoA + Fatty acid (Iso-C16:1) ⇌ PPi + H+ + AMP + Iso-C16:1 CoA in the cytosol. fatty-acid--CoA ligase (Iso-C16:1) (EC 6.2.1.2, 6.2.1.3), encoded by MAGs_co_1157_fna10_43299_41782 or MAGs_co_1157_fna28_11633_10047 or MAGs_co_1157_fna5_20802_19387.
- ATP + CoA + Fatty acid (Anteiso-C17:1) ⇌ PPi + H+ + AMP + Anteiso-C17:1 CoA in the cytosol. fatty-acid--CoA ligase (anteiso-C17:1) (EC 6.2.1.2, 6.2.1.3), encoded by MAGs_co_1157_fna10_43299_41782 or MAGs_co_1157_fna28_11633_10047 or MAGs_co_1157_fna5_20802_19387.
- ATP + CoA + Fatty acid (Iso-C17:1) ⇌ PPi + H+ + AMP + Iso-C17:1 CoA in the cytosol. fatty-acid--CoA ligase (Iso-C17:1) (EC 6.2.1.2, 6.2.1.3), encoded by MAGs_co_1157_fna10_43299_41782 or MAGs_co_1157_fna28_11633_10047 or MAGs_co_1157_fna5_20802_19387.
- ATP + CoA + fa1 → PPi + AMP + Iso-C14:0 CoA in the cytosol. fatty-acid--CoA ligase (Iso-C14:0) (EC 6.2.1.2, 6.2.1.3), encoded by MAGs_co_1157_fna10_43299_41782 or MAGs_co_1157_fna28_11633_10047 or MAGs_co_1157_fna5_20802_19387.
- ATP + CoA + fa4 → PPi + AMP + Anteiso-C15:0 CoA in the cytosol. fatty-acid--CoA ligase (anteiso-C15:0) (EC 6.2.1.2, 6.2.1.3), encoded by MAGs_co_1157_fna10_43299_41782 or MAGs_co_1157_fna28_11633_10047 or MAGs_co_1157_fna5_20802_19387.
- ATP + CoA + fa3 → PPi + AMP + Iso-C15:0 CoA in the cytosol. fatty-acid--CoA ligase (Iso-C15:0) (EC 6.2.1.2, 6.2.1.3), encoded by MAGs_co_1157_fna10_43299_41782 or MAGs_co_1157_fna28_11633_10047 or MAGs_co_1157_fna5_20802_19387.
- ATP + CoA + fa6 → PPi + AMP + Iso-C16:0 CoA in the cytosol. fatty-acid--CoA ligase (Iso-C16:0) (EC 6.2.1.2, 6.2.1.3), encoded by MAGs_co_1157_fna10_43299_41782 or MAGs_co_1157_fna28_11633_10047 or MAGs_co_1157_fna5_20802_19387.
- ATP + CoA + fa11 → PPi + AMP + Iso-C17:0 CoA in the cytosol. fatty-acid--CoA ligase (Iso-C17:0) (EC 6.2.1.2, 6.2.1.3), encoded by MAGs_co_1157_fna10_43299_41782 or MAGs_co_1157_fna28_11633_10047 or MAGs_co_1157_fna5_20802_19387.
- ATP + CoA + Oleate → PPi + H+ + AMP + cis-octadec-9-enoyl-coa in the cytosol. acyl coa transferase (c18:1(c9)) (EC 6.2.1.2, 6.2.1.3), encoded by MAGs_co_1157_fna10_43299_41782 or MAGs_co_1157_fna28_11633_10047 or MAGs_co_1157_fna5_20802_19387.